One subsystem of PC (cumbof/muODE), a genome-scale metabolic model of an organism or community that the file does not name: 10 reactions and 3 genes.

- ATP + L-Glutamate + 10-Formyltetrahydrofolate -> H+ + ADP + Phosphate + 10-Formyl-THF-L-glutamate in the cytosol. 10-Formyltetrahydrofolate:L-glutamate ligase (ADP-forming) (EC 6.3.2.12), encoded by CP102288_1_716. MetaNetX MNXR107108.
- ABEE + 6-hydroxymethyl dihydropterin -> H2O + Dihydropteroate in the cytosol. 2-amino-4-hydroxy-6-hydroxymethyl-7,8-dihydropteridine:4-aminobenzoate 2-amino-4-hydroxydihydropteridine-6-methenyltransferase (EC 2.5.1.15), no gene assigned. MetaNetX MNXR107926.
- ATP + L-Glutamate + Dihydropteroate -> H+ + ADP + Phosphate + Dihydrofolate in the cytosol. 7,8-dihydropteroate:L-glutamate ligase (ADP-forming) (EC 6.3.2.12), encoded by CP102288_1_716. MetaNetX MNXR97403.
- NAD + Tetrahydrofolate <-> H+ + NADH + Dihydrofolate in the cytosol. 5,6,7,8-Tetrahydrofolate:NAD+ oxidoreductase (EC 1.5.1.3), encoded by CP102288_1_140 or CP102288_1_221. KEGG R00936; MetaNetX MNXR97402.
- NADP + Tetrahydrofolate <-> H+ + NADPH + Dihydrofolate in the cytosol. 5,6,7,8-Tetrahydrofolate:NADP+ oxidoreductase (EC 1.5.1.3), encoded by CP102288_1_140 or CP102288_1_221. KEGG R00939; MetaNetX MNXR97401.
- NAD + Dihydrofolate <-> H+ + NADH + Folate in the cytosol. Dihydrofolate:NAD+ oxidoreductase (EC 1.5.1.3), encoded by CP102288_1_140 or CP102288_1_221. KEGG R02235; MetaNetX MNXR97399.
- H+ + NADPH + Folate -> NADP + Dihydrofolate in the cytosol. Dihydrofolate:NADP+ oxidoreductase (EC 1.5.1.3), encoded by CP102288_1_140 or CP102288_1_221. KEGG R02236; MetaNetX MNXR97400.
- 2 H+ + 2 NADPH + Folate -> 2 NADP + Tetrahydrofolate in the cytosol. 5,6,7,8-tetrahydrofolate:NADP+ oxidoreductase (EC 1.5.1.3), encoded by CP102288_1_140 or CP102288_1_221. KEGG R00940; MetaNetX MNXR104810.
- 2 H+ + 2 NADH + Folate -> 2 NAD + Tetrahydrofolate in the cytosol. 5,6,7,8-Tetrahydrofolate:NAD+ oxidoreductase (EC 1.5.1.3), encoded by CP102288_1_140 or CP102288_1_221. KEGG R00937; MetaNetX MNXR104809.
- ABEE + 2-Amino-4-hydroxy-6-hydroxymethyl-7-8-dihydropteridinediphosphate -> H+ + PPi + Dihydropteroate in the cytosol. 2-amino-4-hydroxy-6-hydroxymethyl-7,8-dihydropteridine-diphosphate:4-aminobenzoate 2-amino-4-hydroxydihydropteridine-6-methenyltransferase (EC 2.5.1.15), no gene assigned. MetaNetX MNXR97439.

Genes: CP102288_1_140, CP102288_1_221, CP102288_1_716

Subsystem: tetrahydrofolate biosynthesis